Atrazine degradation - Klebsiella sp. LTGPAF-6F
KEGG pathway kll00791
Organism: Klebsiella sp. LTGPAF-6F (Prokaryotes > Bacteria > Enterobacteria > Klebsiella)
Genes are placed on KEGG's reference pathway by orthology. The organism may not use every step.
Class: Metabolism > Xenobiotics biodegradation and metabolism

Reactions:
Urea => CO2. Urea + H2O <=> CO2 + 2 Ammonia (R00131, EC 3.5.1.5). Catalysed by urease subunit alpha: BJF97_25305; urease subunit beta: BJF97_25300; urease subunit gamma: BJF97_25295.
Urea => Urea-1-carboxylate. ATP + Urea + HCO3- <=> ADP + Orthophosphate + Urea-1-carboxylate (R00774, EC 6.3.4.6). Catalysed by urea/guanidine carboxylase: BJF97_14500.
Urea-1-carboxylate => CO2. Urea-1-carboxylate + H2O <=> 2 CO2 + 2 Ammonia (R00005, EC 3.5.1.54). Catalysed by allophanate hydrolase: BJF97_14505.
Urea => HCO3-. Urea + 2 H2O <=> HCO3- + 2 Ammonia (R13420, EC 3.5.1.5). Catalysed by urease subunit alpha: BJF97_25305; urease subunit beta: BJF97_25300; urease subunit gamma: BJF97_25295.
ATP + Guanidine + HCO3- <=> ADP + Orthophosphate + Carboxyguanidine (R13626, EC 6.3.4.26). Catalysed by urea/guanidine carboxylase: BJF97_14500.
Carboxyguanidine + H2O <=> Urea-1-carboxylate + Ammonia (R13628, EC 3.5.1.140). Catalysed by carboxyguanidine deiminase: BJF97_14490; carboxyguanidine deiminase: BJF97_14495.
